Metabolic pathways - Aeromonas sp. CA23 (part 3 of 3)
KEGG pathway aero01100
Organism: Aeromonas sp. CA23 (Prokaryotes > Bacteria > other Gammaproteobacteria > Aeromonas)
The steps and any description are KEGG's general ones. This genome's genes are matched to them by orthology.
Only part of this genome's gene assignments is listed here.

## Further reactions
  Acetate <=> Acetyl adenylate. ATP + Acetate <=> Diphosphate + Acetyl adenylate (R00316, EC 6.2.1.1). Catalysed by acetyl-CoA synthetase: acs.
  Acetyl adenylate <=> Acetyl-CoA. Acetyl adenylate + CoA <=> AMP + Acetyl-CoA (R00236, EC 6.2.1.1). Catalysed by acetyl-CoA synthetase: acs.
  Pyruvate <=> Acetyl-CoA. Acetyl-CoA + Formate <=> CoA + Pyruvate (R00212, EC 2.3.1.54). Catalysed by formate C-acetyltransferase: pflB (CK910_15550).
  Pyruvate <=> L-Cysteine. L-Cysteine + H2O <=> Hydrogen sulfide + Pyruvate + Ammonia (R00782, EC 4.4.1.13). Catalysed by cysteine-S-conjugate beta-lyase: CK910_11505, CK910_20900.
  L-Cystine <=> Thiocysteine. L-Cystine + H2O <=> Pyruvate + Ammonia + Thiocysteine (R02408, EC 4.4.1.13). Catalysed by cysteine-S-conjugate beta-lyase: CK910_11505, CK910_20900.
  L-Cysteine <=> D-Cysteine (R00903, EC 5.1.1.10). Catalysed by amino-acid racemase: alr.
  2-Oxoglutarate <=> Succinyl-CoA. 2-Oxoglutarate + CoA + NAD+ <=> Succinyl-CoA + CO2 + NADH + H+ (R08549, EC 1.2.1.105). Catalysed by dihydrolipoyl dehydrogenase: lpdA.
  L-Glutamine <=> D-Glutamine (R00579, EC 5.1.1.10). Catalysed by amino-acid racemase: alr.
  2-Methylprop-2-enoyl-CoA <=> (S)-3-Hydroxyisobutyryl-CoA. 2-Methylprop-2-enoyl-CoA + H2O <=> (S)-3-Hydroxyisobutyryl-CoA (R04224, EC 4.2.1.17). Catalysed by 3-hydroxyacyl-CoA dehydrogenase / enoyl-CoA hydratase / 3-hydroxybutyryl-CoA epimerase: fadJ; 3-hydroxyacyl-CoA dehydrogenase / enoyl-CoA hydratase / 3-hydroxybutyryl-CoA epimerase / enoyl-CoA isomerase: fadB.
  (S)-3-Hydroxyisobutyrate <=> (S)-Methylmalonate semialdehyde. (S)-3-Hydroxyisobutyrate + NAD+ <=> (S)-Methylmalonate semialdehyde + NADH + H+ (R05066, EC 1.1.1.31). Catalysed by 3-hydroxyisobutyrate dehydrogenase: mmsB (CK910_17785).
  (S)-Methylmalonate semialdehyde <=> Propanoyl-CoA. (S)-Methylmalonate semialdehyde + CoA + NAD+ <=> Propanoyl-CoA + CO2 + NADH + H+ (R00935, EC 1.2.1.27). Catalysed by malonate-semialdehyde dehydrogenase (acetylating) / methylmalonate-semialdehyde dehydrogenase: mmsA.
  (S)-Methylmalonate semialdehyde <=> L-3-Aminoisobutanoate. L-3-Aminoisobutanoate + 2-Oxoglutarate <=> (S)-Methylmalonate semialdehyde + L-Glutamate (R04188, EC 2.6.1.22). Catalysed by 4-aminobutyrate aminotransferase / (S)-3-amino-2-methylpropionate transaminase / 5-aminovalerate transaminase: gabT.
  Mandelonitrile <=> Prunasin. Prunasin + H2O <=> Mandelonitrile + D-Glucose (R02558, EC 3.2.1.21). Catalysed by beta-glucosidase: CK910_13770.
  Prunasin <=> Amygdalin. Prunasin + D-Glucose <=> Amygdalin + H2O (R02985, EC 3.2.1.21). Catalysed by beta-glucosidase: CK910_13770.
  Quercetin <=> Isoquercitrin. Isoquercitrin + H2O <=> Quercetin + beta-D-Glucose (R13065, EC 3.2.1.21). Catalysed by beta-glucosidase: CK910_13770.
  Guanine <=> GMP. GMP + Diphosphate <=> Guanine + 5-Phospho-alpha-D-ribose 1-diphosphate (R01229, EC 2.4.2.8). Catalysed by hypoxanthine phosphoribosyltransferase: hpt (CK910_09315).
  Xanthine <=> Xanthosine 5'-phosphate. Xanthosine 5'-phosphate + Diphosphate <=> Xanthine + 5-Phospho-alpha-D-ribose 1-diphosphate (R02142, EC 2.4.2.8). Catalysed by hypoxanthine phosphoribosyltransferase: hpt.
  Xanthosine <=> Xanthine. Xanthosine + Orthophosphate <=> Xanthine + alpha-D-Ribose 1-phosphate (R02297, EC 2.4.2.1). Catalysed by purine-nucleoside phosphorylase: deoD.
  Deoxyguanosine <=> Guanine. Deoxyguanosine + Orthophosphate <=> Guanine + 2-Deoxy-D-ribose 1-phosphate (R01969, EC 2.4.2.1). Catalysed by purine-nucleoside phosphorylase: deoD.
  Tetrahydrofolate <=> 10-Formyltetrahydrofolate. 10-Formyltetrahydrofolate + H2O <=> Formate + Tetrahydrofolate (R00944, EC 3.5.1.10). Catalysed by formyltetrahydrofolate deformylase: purU (CK910_21700).
  Tetrahydrofolate <=> 10-Formyltetrahydrofolate. L-Methionyl-tRNA + 10-Formyltetrahydrofolate <=> Tetrahydrofolate + N-Formylmethionyl-tRNA (R03940, EC 2.1.2.9). Catalysed by methionyl-tRNA formyltransferase: CK910_03780.
  Thiosulfate <=> Sulfite. Thiosulfate + Cyanide ion <=> Sulfite + Thiocyanate (R01931, EC 2.8.1.1). Catalysed by thiosulfate sulfurtransferase: CK910_05060.
  Adenosine <=> Adenine. Adenosine + Orthophosphate <=> Adenine + alpha-D-Ribose 1-phosphate (R01561, EC 2.4.2.1). Catalysed by purine-nucleoside phosphorylase: deoD.
  AMP <=> Adenine. AMP + Diphosphate <=> Adenine + 5-Phospho-alpha-D-ribose 1-diphosphate (R00190, EC 2.4.2.7). Catalysed by adenine phosphoribosyltransferase: CK910_16995.
  Deoxyadenosine <=> Adenine. Deoxyadenosine + Orthophosphate <=> Adenine + 2-Deoxy-D-ribose 1-phosphate (R02557, EC 2.4.2.1). Catalysed by purine-nucleoside phosphorylase: deoD.
  1-(5'-Phosphoribosyl)-5-amino-4-imidazolecarboxamide <=> 5-Amino-4-imidazolecarboxyamide. 1-(5'-Phosphoribosyl)-5-amino-4-imidazolecarboxamide + Diphosphate <=> 5-Amino-4-imidazolecarboxyamide + 5-Phospho-alpha-D-ribose 1-diphosphate (R04378, EC 2.4.2.7). Catalysed by adenine phosphoribosyltransferase: CK910_16995.
  Hypoxanthine <=> Deoxyinosine. Deoxyinosine + Orthophosphate <=> Hypoxanthine + 2-Deoxy-D-ribose 1-phosphate (R02748, EC 2.4.2.1). Catalysed by purine-nucleoside phosphorylase: deoD.
  IMP <=> Hypoxanthine. IMP + Diphosphate <=> Hypoxanthine + 5-Phospho-alpha-D-ribose 1-diphosphate (R01132, EC 2.4.2.8). Catalysed by hypoxanthine phosphoribosyltransferase: hpt.
  3-Methyl-2-oxobutanoic acid <=> [Dihydrolipoyllysine-residue (2-methylpropanoyl)transferase] S-(2-methylpropanoyl)dihydrolipoyllysine. 3-Methyl-2-oxobutanoic acid + Enzyme N6-(lipoyl)lysine <=> [Dihydrolipoyllysine-residue (2-methylpropanoyl)transferase] S-(2-methylpropanoyl)dihydrolipoyllysine + CO2 (R01701, EC 1.2.4.4). Catalysed by 2-oxoisovalerate dehydrogenase E1 component subunit alpha: pdhA.
  2-Oxobutanoate <=> Propanoyl-CoA. 2-Oxobutanoate + CoA <=> Propanoyl-CoA + Formate (R06987, EC 2.3.1.54). Catalysed by formate C-acetyltransferase: pflB.
  2-Oxobutanoate <=> 2-(alpha-Hydroxypropyl)thiamine diphosphate. 2-Oxobutanoate + Thiamin diphosphate <=> 2-(alpha-Hydroxypropyl)thiamine diphosphate + CO2 (R10996, EC 1.2.4.4). Catalysed by 2-oxoisovalerate dehydrogenase E1 component subunit alpha: pdhA.
  2-(alpha-Hydroxypropyl)thiamine diphosphate <=> Enzyme N6-(S-propyldihydrolipoyl)lysine. 2-(alpha-Hydroxypropyl)thiamine diphosphate + Enzyme N6-(lipoyl)lysine <=> Enzyme N6-(S-propyldihydrolipoyl)lysine + Thiamin diphosphate (R10997, EC 1.2.4.4). Catalysed by 2-oxoisovalerate dehydrogenase E1 component subunit alpha: pdhA.
  (S)-3-Methyl-2-oxopentanoic acid <=> [Dihydrolipoyllysine-residue (2-methylpropanoyl)transferase] S-(2-methylbutanoyl)dihydrolipoyllysine. (S)-3-Methyl-2-oxopentanoic acid + Enzyme N6-(lipoyl)lysine <=> [Dihydrolipoyllysine-residue (2-methylpropanoyl)transferase] S-(2-methylbutanoyl)dihydrolipoyllysine + CO2 (R04225, EC 1.2.4.4). Catalysed by 2-oxoisovalerate dehydrogenase E1 component subunit alpha: pdhA.
  D-Fructose <=> D-Fructose 6-phosphate. ATP + D-Fructose <=> ADP + D-Fructose 6-phosphate (R00760, EC 2.7.1.4). Catalysed by fructokinase: CK910_12155.
  D-Fructose 1-phosphate <=> D-Fructose 1,6-bisphosphate. ATP + D-Fructose 1-phosphate <=> ADP + D-Fructose 1,6-bisphosphate (R13203, EC 2.7.1.56). Catalysed by 1-phosphofructokinase: pfkB (CK910_16350).
  D-Fructose <=> D-Fructose 1-phosphate. Protein N(pi)-phospho-L-histidine + D-Fructose <=> Protein histidine + D-Fructose 1-phosphate (R03232, EC 2.7.1.202). Catalysed by fructose PTS system EIIBC or EIIC component: CK910_16355.
  L-Serine <=> D-Serine (R00589, EC 5.1.1.10). Catalysed by amino-acid racemase: alr.
  L-Serine <=> 5,10-Methylenetetrahydromethanopterin. L-Serine + 5,6,7,8-Tetrahydromethanopterin <=> 5,10-Methylenetetrahydromethanopterin + Glycine + H2O (R09099, EC 2.1.2.1). Catalysed by glycine hydroxymethyltransferase: glyA.
  Chitobiose <=> N-Acetyl-D-glucosamine. Chitobiose + H2O <=> 2 N-Acetyl-D-glucosamine (R00022, EC 3.2.1.52). Catalysed by hexosaminidase: CK910_11555.
  Uroporphyrinogen I <=> Coproporphyrinogen I. Uroporphyrinogen I <=> Coproporphyrinogen I + 4 CO2 (R04972, EC 4.1.1.37). Catalysed by uroporphyrinogen decarboxylase: CK910_01090.
  alpha-D-Ribose 1-phosphate <=> D-Ribose 5-phosphate (R01057, EC 5.4.2.7). Catalysed by phosphopentomutase: CK910_08635.
  2-Polyprenyl-3-methyl-6-methoxy-1,4-benzoquinone <=> 2-Polyprenyl-3-methyl-5-hydroxy-6-methoxy-1,4-benzoquinone. 2-Polyprenyl-3-methyl-6-methoxy-1,4-benzoquinone + Reduced acceptor + Oxygen <=> 2-Polyprenyl-3-methyl-5-hydroxy-6-methoxy-1,4-benzoquinone + Acceptor + H2O (R08775, EC 1.14.13.-). Catalysed by 3-demethoxyubiquinol 3-hydroxylase: ubiF.
  Links Ubiquinol and Ubiquinone. 2 Ubiquinol + Oxygen + 4 H+ <=> 2 Ubiquinone + 2 H2O + 4 H+ (R11325, EC 7.1.1.7). Catalysed by cytochrome bd ubiquinol oxidase subunit I: CK910_08840; cytochrome bd ubiquinol oxidase subunit II: cydB (CK910_08845), cydB (CK910_19775).
  meso-2,6-Diaminoheptanedioate <=> UDP-N-acetylmuramoyl-L-alanyl-gamma-D-glutamyl-meso-2,6-diaminopimelate. ATP + UDP-N-acetylmuramoyl-L-alanyl-D-glutamate + meso-2,6-Diaminoheptanedioate <=> ADP + Orthophosphate + UDP-N-acetylmuramoyl-L-alanyl-gamma-D-glutamyl-meso-2,6-diaminopimelate (R02788, EC 6.3.2.13). Catalysed by UDP-N-acetylmuramoyl-L-alanyl-D-glutamate--2,6-diaminopimelate ligase: CK910_07265.
  UDP-N-acetylmuramoyl-L-alanyl-gamma-D-glutamyl-meso-2,6-diaminopimelate <=> UDP-N-acetylmuramoyl-L-alanyl-D-glutamyl-6-carboxy-L-lysyl-D-alanyl-D-alanine. ATP + UDP-N-acetylmuramoyl-L-alanyl-gamma-D-glutamyl-meso-2,6-diaminopimelate + D-Alanyl-D-alanine <=> ADP + Orthophosphate + UDP-N-acetylmuramoyl-L-alanyl-D-glutamyl-6-carboxy-L-lysyl-D-alanyl-D-alanine (R04617, EC 6.3.2.10). Catalysed by UDP-N-acetylmuramoyl-tripeptide--D-alanyl-D-alanine ligase: murF (CK910_07270).
  UDP-N-acetylmuramoyl-L-alanyl-D-glutamyl-6-carboxy-L-lysyl-D-alanyl-D-alanine <=> Undecaprenyl-diphospho-N-acetylmuramoyl-L-alanyl-D-glutamyl-meso-2,6-diaminopimeloyl-D-alanyl-D-alanine. UDP-N-acetylmuramoyl-L-alanyl-D-glutamyl-6-carboxy-L-lysyl-D-alanyl-D-alanine + di-trans,poly-cis-Undecaprenyl phosphate <=> UMP + Undecaprenyl-diphospho-N-acetylmuramoyl-L-alanyl-D-glutamyl-meso-2,6-diaminopimeloyl-D-alanyl-D-alanine (R05630, EC 2.7.8.13). Catalysed by phospho-N-acetylmuramoyl-pentapeptide-transferase: CK910_07275.
  Undecaprenyl-diphospho-N-acetylmuramoyl-L-alanyl-D-glutamyl-meso-2,6-diaminopimeloyl-D-alanyl-D-alanine <=> Undecaprenyl-diphospho-N-acetylmuramoyl-(N-acetylglucosamine)-L-alanyl-D-glutamyl-meso-2,6-diaminopimeloyl-D-alanyl-D-alanine. Undecaprenyl-diphospho-N-acetylmuramoyl-L-alanyl-D-glutamyl-meso-2,6-diaminopimeloyl-D-alanyl-D-alanine + UDP-N-acetyl-alpha-D-glucosamine <=> Undecaprenyl-diphospho-N-acetylmuramoyl-(N-acetylglucosamine)-L-alanyl-D-glutamyl-meso-2,6-diaminopimeloyl-D-alanyl-D-alanine + UDP (R05032, EC 2.4.1.227). Catalysed by UDP-N-acetylglucosamine--N-acetylmuramyl-(pentapeptide) pyrophosphoryl-undecaprenol N-acetylglucosamine transferase: murG (CK910_07290).
  Sucrose <=> D-Glucose + D-Fructose. Sucrose + H2O <=> D-Fructose + D-Glucose (R00801, EC 3.2.1.20). Catalysed by alpha-glucosidase: CK910_05810.
  Cellobiose <=> D-Glucose. Cellobiose + H2O <=> 2 D-Glucose (R00306, EC 3.2.1.21). Catalysed by beta-glucosidase: CK910_13770.
  Cellodextrin <=> Cellobiose. Cellodextrin + (n-2) H2O <=> (n-2) D-Glucose + Cellobiose (R02887, EC 3.2.1.21). Catalysed by beta-glucosidase: CK910_13770.
  beta-D-Glucoside <=> D-Glucose. beta-D-Glucoside + H2O <=> D-Glucose + ROH (R03527, EC 3.2.1.21). Catalysed by beta-glucosidase: CK910_13770.
  L-Xylulose 1-phosphate <=> Glycolaldehyde. L-Xylulose 1-phosphate <=> Glycerone phosphate + Glycolaldehyde (R01785, EC 4.1.2.19). Catalysed by rhamnulose-1-phosphate aldolase: CK910_23260.
  O-Succinyl-L-homoserine <=> 2-Oxobutanoate. O-Succinyl-L-homoserine + H2O <=> 2-Oxobutanoate + Succinate + Ammonia (R00999, EC 2.5.1.48). Catalysed by cystathionine gamma-synthase: metB.
  O-Succinyl-L-homoserine <=> L-Homocysteine. O-Succinyl-L-homoserine + Hydrogen sulfide <=> L-Homocysteine + Succinate (R01288, EC 2.5.1.48). Catalysed by cystathionine gamma-synthase: metB.
  Nicotinate D-ribonucleotide <=> Nicotinate. Nicotinate D-ribonucleotide + Diphosphate + ADP + Orthophosphate <=> Nicotinate + 5-Phospho-alpha-D-ribose 1-diphosphate + ATP + H2O + H+ (R01724, EC 6.3.4.21). Catalysed by nicotinate phosphoribosyltransferase: pncB (CK910_05505).
  Nicotinate D-ribonucleoside <=> Nicotinate. Nicotinate D-ribonucleoside + Orthophosphate <=> Nicotinate + alpha-D-Ribose 1-phosphate + H+ (R02295, EC 2.4.2.1). Catalysed by purine-nucleoside phosphorylase: deoD.
  Links Enzyme N6-(lipoyl)lysine + 4-Methyl-2-oxopentanoate and [Dihydrolipoyllysine-residue (2-methylpropanoyl)transferase] S-(3-methylbutanoyl)dihydrolipoyllysine. 4-Methyl-2-oxopentanoate + Enzyme N6-(lipoyl)lysine <=> [Dihydrolipoyllysine-residue (2-methylpropanoyl)transferase] S-(3-methylbutanoyl)dihydrolipoyllysine + CO2 (R01702, EC 1.2.4.4). Catalysed by 2-oxoisovalerate dehydrogenase E1 component subunit alpha: pdhA.
  L-Alanine <=> Pyruvate. L-Alanine + NAD+ + H2O <=> Pyruvate + Ammonia + NADH + H+ (R00396, EC 1.4.1.1). Catalysed by alanine dehydrogenase: ald (CK910_03825), ald (CK910_15180).
  L-Alanine <=> D-Alanine (R00401, EC 5.1.1.1). Catalysed by alanine racemase: alr (CK910_18475), alr (CK910_23460).
  L-Citrulline <=> L-Arginine. L-Arginine + H2O <=> L-Citrulline + Ammonia (R00552, EC 3.5.3.6). Catalysed by arginine deiminase: arcA (CK910_06090).
  L-Arginine <=> D-Arginine (R00567, EC 5.1.1.10). Catalysed by amino-acid racemase: alr.
  Indole <=> L-Tryptophan. L-Tryptophan + H2O <=> Indole + Pyruvate + Ammonia (R00673, EC 4.1.99.1). Catalysed by tryptophanase: tnaA (CK910_15660).
  Pyridoxal phosphate <=> Pyridoxamine phosphate. Pyridoxamine phosphate + H2O + Oxygen <=> Pyridoxal phosphate + Ammonia + Hydrogen peroxide (R00277, EC 1.4.3.5). Catalysed by pyridoxamine 5'-phosphate oxidase: pdxH.
  D-Gluconic acid <=> 6-Phospho-D-gluconate. ATP + D-Gluconic acid <=> ADP + 6-Phospho-D-gluconate (R01737, EC 2.7.1.12). Catalysed by gluconokinase: idnK (CK910_03625).
  O-Phospho-L-serine <=> L-Cysteine. O-Phospho-L-serine + Hydrogen sulfide <=> L-Cysteine + Orthophosphate (R07274, EC 2.5.1.47). Catalysed by cysteine synthase: cysK.
  Thymine <=> Thymidine. Thymidine + Orthophosphate <=> Thymine + 2-Deoxy-D-ribose 1-phosphate (R01570, EC 2.4.2.4). Catalysed by thymidine phosphorylase: deoA (CK910_08630).
  7,8-Diaminononanoate <=> 8-Amino-7-(carboxyamino)nonanoate. 7,8-Diaminononanoate + CO2 <=> 8-Amino-7-(carboxyamino)nonanoate (R12933, EC 6.3.3.3). Catalysed by dethiobiotin synthetase: bioD.
  3-Hydroxypimeloyl-CoA <=> 3-Oxopimeloyl-CoA. 3-Hydroxypimeloyl-CoA + NAD+ <=> 3-Oxopimeloyl-CoA + NADH + H+ (R05305, EC 1.1.1.35). Catalysed by 3-hydroxyacyl-CoA dehydrogenase / enoyl-CoA hydratase / 3-hydroxybutyryl-CoA epimerase: fadJ; 3-hydroxyacyl-CoA dehydrogenase / enoyl-CoA hydratase / 3-hydroxybutyryl-CoA epimerase / enoyl-CoA isomerase: fadB.
  Maltose <=> D-Glucose. Maltose + H2O <=> 2 D-Glucose (R00028, EC 3.2.1.20). Catalysed by alpha-glucosidase: CK910_05810.
  Maltose <=> D-Glucose. Amylose + n D-Glucose <=> n Maltose (R05196, EC 2.4.1.25). Catalysed by 4-alpha-glucanotransferase: CK910_08985.
  4a-Hydroxytetrahydrobiopterin <=> Dihydrobiopterin. 4a-Hydroxytetrahydrobiopterin <=> Dihydrobiopterin + H2O (R04734, EC 4.2.1.96). Catalysed by 4a-hydroxytetrahydrobiopterin dehydratase: CK910_15285.
  Naringenin <=> Naringenin 7-O-beta-D-glucoside. Naringenin 7-O-beta-D-glucoside + H2O <=> Naringenin + beta-D-Glucose (R13081, EC 3.2.1.21). Catalysed by beta-glucosidase: CK910_13770.
  (S)-4-Hydroxymandelonitrile <=> Dhurrin. Dhurrin + H2O <=> (S)-4-Hydroxymandelonitrile + beta-D-Glucose (R10035, EC 3.2.1.21). Catalysed by beta-glucosidase: CK910_13770.
  S-Formylglutathione <=> Formate. S-Formylglutathione + H2O <=> Formate + Glutathione (R00527, EC 3.1.2.12). Catalysed by S-formylglutathione hydrolase: fghA (CK910_03970).
  Molybdoenzyme molybdenum cofactor <=> Cytidylyl molybdenum cofactor. Molybdoenzyme molybdenum cofactor + CTP <=> Cytidylyl molybdenum cofactor + Diphosphate (R11582, EC 2.7.7.76). Catalysed by molybdenum cofactor cytidylyltransferase: mocA (CK910_17195).
  Propanoate <=> Propanoyl-CoA. ATP + Propanoate + CoA <=> AMP + Diphosphate + Propanoyl-CoA (R00925, EC 6.2.1.1). Catalysed by acetyl-CoA synthetase: acs.
  D-Tagatose 6-phosphate <=> D-Tagatose 1,6-bisphosphate. D-Tagatose 6-phosphate + ATP <=> D-Tagatose 1,6-bisphosphate + ADP (R03236, EC 2.7.1.11). Catalysed by 6-phosphofructokinase 1: pfkA.
  D-Tagatose 1,6-bisphosphate <=> D-Glyceraldehyde 3-phosphate. D-Tagatose 1,6-bisphosphate <=> Glycerone phosphate + D-Glyceraldehyde 3-phosphate (R01069, EC 4.1.2.40). Catalysed by D-tagatose-1,6-bisphosphate aldolase subunit GatZ/KbaZ: CK910_00920.
  D-Tagatose 6-phosphate <=> D-Tagatose 1,6-bisphosphate. CTP + D-Tagatose 6-phosphate <=> CDP + D-Tagatose 1,6-bisphosphate (R03237, EC 2.7.1.11). Catalysed by 6-phosphofructokinase 1: pfkA.
  D-Tagatose 6-phosphate <=> D-Tagatose 1,6-bisphosphate. UTP + D-Tagatose 6-phosphate <=> UDP + D-Tagatose 1,6-bisphosphate (R03238, EC 2.7.1.11). Catalysed by 6-phosphofructokinase 1: pfkA.
  D-Tagatose 6-phosphate <=> D-Tagatose 1,6-bisphosphate. ITP + D-Tagatose 6-phosphate <=> IDP + D-Tagatose 1,6-bisphosphate (R03239, EC 2.7.1.11). Catalysed by 6-phosphofructokinase 1: pfkA.
  Glycerone <=> Glycerone phosphate. Phosphoenolpyruvate + Glycerone <=> Pyruvate + Glycerone phosphate (R01012, EC 2.7.1.121). Catalysed by phosphoenolpyruvate---glycerone phosphotransferase subunit DhaL: dhaL (CK910_06515).
  Agmatine <=> N-Carbamoylputrescine. Agmatine + H2O <=> N-Carbamoylputrescine + Ammonia (R01416, EC 3.5.3.12). Catalysed by agmatine deiminase: aguA (CK910_01315).
  Spermidine <=> 1,3-Diaminopropane + 4-Aminobutyraldehyde. Spermidine + Oxygen + H2O <=> 1,3-Diaminopropane + 4-Aminobutyraldehyde + Hydrogen peroxide (R01914, EC 1.5.99.6). Catalysed by spermidine dehydrogenase: CK910_12305.
  Spermidine <=> 1,3-Diaminopropane + 4-Aminobutyraldehyde. Spermidine + Acceptor + H2O <=> 1,3-Diaminopropane + 4-Aminobutyraldehyde + Reduced acceptor (R01915, EC 1.5.99.6). Catalysed by spermidine dehydrogenase: CK910_12305.
  3'-Phosphoadenylyl sulfate <=> Adenylyl sulfate. 3'-Phosphoadenylyl sulfate + H2O <=> Adenylyl sulfate + Orthophosphate (R00508, EC 3.1.3.7). Catalysed by 3'(2'), 5'-bisphosphate nucleotidase: cysQ (CK910_02100), cysQ (CK910_09550).
  Lactose <=> alpha-D-Glucose + D-Galactose. Lactose + H2O <=> alpha-D-Glucose + D-Galactose (R01678, EC 3.2.1.23). Catalysed by beta-galactosidase: lacZ (CK910_06055); evolved beta-galactosidase subunit alpha: CK910_04010.
  sn-Glycerol 3-phosphate <=> Glycerone phosphate. sn-Glycerol 3-phosphate + NAD+ <=> Glycerone phosphate + NADH + H+ (R00842, EC 1.1.1.94). Catalysed by glycerol-3-phosphate dehydrogenase (NAD(P)+): CK910_03580.
  sn-Glycerol 3-phosphate <=> Glycerone phosphate. sn-Glycerol 3-phosphate + NADP+ <=> Glycerone phosphate + NADPH + H+ (R00844, EC 1.1.1.94). Catalysed by glycerol-3-phosphate dehydrogenase (NAD(P)+): CK910_03580.
  sn-Glycerol 3-phosphate <=> Glycerol. ATP + Glycerol <=> ADP + sn-Glycerol 3-phosphate (R00847, EC 2.7.1.30). Catalysed by glycerol kinase: glpK (CK910_19700).
  1,2-Diacyl-sn-glycerol <=> Phosphatidate. ATP + 1,2-Diacyl-sn-glycerol <=> ADP + Phosphatidate (R02240, EC 2.7.1.107). Catalysed by diacylglycerol kinase (ATP): CK910_13560.
  Globotriaosylceramide <=> Globoside. H2O + Globoside <=> N-Acetyl-D-galactosamine + Globotriaosylceramide (R05963, EC 3.2.1.52). Catalysed by hexosaminidase: CK910_11555.
  GM3 <=> GM2. GM2 + H2O <=> GM3 + N-Acetyl-D-galactosamine (R06004, EC 3.2.1.52). Catalysed by hexosaminidase: CK910_11555.
  CDP-diacylglycerol <=> Phosphatidylglycerophosphate. CDP-diacylglycerol + sn-Glycerol 3-phosphate <=> CMP + Phosphatidylglycerophosphate (R01801, EC 2.7.8.5). Catalysed by CDP-diacylglycerol---glycerol-3-phosphate 3-phosphatidyltransferase: pgsA (CK910_13070).
  Cardiolipin <=> Phosphatidylglycerol. 2 Phosphatidylglycerol <=> Cardiolipin + Glycerol (R07390, EC 2.7.8.-). Catalysed by cardiolipin synthase A/B: cls (CK910_21710).
  Lactosylceramide <=> Glucosylceramide. Lactosylceramide + H2O <=> Glucosylceramide + D-Galactose (R03355, EC 3.2.1.23). Catalysed by beta-galactosidase: lacZ.
  Lactosylceramide sulfate <=> Gangliotriaosylceramide-II3 sulfate. Gangliotriaosylceramide-II3 sulfate + H2O <=> Lactosylceramide sulfate + N-Acetyl-D-galactosamine (R12963, EC 3.2.1.52). Catalysed by hexosaminidase: CK910_11555.
  Cys-Gly <=> Glycine + L-Cysteine. Cys-Gly + H2O <=> L-Cysteine + Glycine (R00899, EC 3.4.11.23). Catalysed by PepB aminopeptidase: CK910_19095.
  R-S-Cysteinylglycine <=> S-Substituted L-cysteine. R-S-Cysteinylglycine + H2O <=> S-Substituted L-cysteine + Glycine (R04951, EC 3.4.11.23). Catalysed by PepB aminopeptidase: CK910_19095.
  Glutathione disulfide <=> Glutathione. Hydrogen peroxide + 2 Glutathione <=> Glutathione disulfide + 2 H2O (R00274, EC 1.11.1.9). Catalysed by glutathione peroxidase: CK910_16040.
  Tetrathionate <=> Thiosulfate. Tetrathionate + 2 e- <=> 2 Thiosulfate (R10150). Catalysed by tetrathionate reductase subunit C: CK910_10620.
  L-Asparagine <=> L-Aspartate. ATP + L-Aspartate + L-Glutamine + H2O <=> AMP + Diphosphate + L-Asparagine + L-Glutamate (R00578, EC 6.3.5.4). Catalysed by asparagine synthase (glutamine-hydrolysing): asnB (CK910_05745), asnB (CK910_14220).
  Pyridoxal <=> Pyridoxamine. Pyridoxamine + H2O + Oxygen <=> Pyridoxal + Ammonia + Hydrogen peroxide (R01710, EC 1.4.3.5). Catalysed by pyridoxamine 5'-phosphate oxidase: pdxH.
  Pyridoxal <=> Pyridoxine. Pyridoxine + Oxygen <=> Pyridoxal + Hydrogen peroxide (R01711, EC 1.4.3.5). Catalysed by pyridoxamine 5'-phosphate oxidase: pdxH.
  O-Acetyl-L-homoserine <=> L-Homocysteine. O-Acetyl-L-homoserine + Thiosulfate + Thioredoxin + H+ <=> L-Homocysteine + Sulfite + Thioredoxin disulfide + Acetate (R02026). Catalysed by cystathionine gamma-synthase: metB.
  Nicotinamide-beta-riboside <=> Nicotinamide. Nicotinamide-beta-riboside + Orthophosphate <=> Nicotinamide + alpha-D-Ribose 1-phosphate (R02294, EC 2.4.2.1). Catalysed by purine-nucleoside phosphorylase: deoD.
  L-Rhamnulose 1-phosphate <=> Glycerone phosphate. L-Rhamnulose 1-phosphate <=> Glycerone phosphate + (S)-Lactaldehyde (R02263, EC 4.1.2.19). Catalysed by rhamnulose-1-phosphate aldolase: CK910_23260.
  Deoxyuridine <=> Uracil. Deoxyuridine + Orthophosphate <=> Uracil + 2-Deoxy-D-ribose 1-phosphate (R02484, EC 2.4.2.3, 2.4.2.4, 2.4.2.1). Catalysed by uridine phosphorylase: CK910_11205; thymidine phosphorylase: deoA; purine-nucleoside phosphorylase: deoD.
  2-Deoxy-D-ribose 1-phosphate <=> 2-Deoxy-D-ribose 5-phosphate (R02749, EC 5.4.2.7). Catalysed by phosphopentomutase: CK910_08635.
  (3R)-3-Hydroxyacyl-[acyl-carrier protein] <=> trans-2,3-Dehydroacyl-[acyl-carrier protein]. (3R)-3-Hydroxyacyl-[acyl-carrier protein] <=> trans-2,3-Dehydroacyl-[acyl-carrier protein] + H2O (R10208, EC 4.2.1.59). Catalysed by 3-hydroxyacyl-[acyl-carrier-protein] dehydratase: fabZ.
  UDP-N-acetylmuramoyl-L-alanyl-gamma-D-glutamyl-L-lysine <=> UDPMurNAc(oyl-L-Ala-D-gamma-Glu-L-Lys-D-Ala-D-Ala). ATP + UDP-N-acetylmuramoyl-L-alanyl-gamma-D-glutamyl-L-lysine + D-Alanyl-D-alanine <=> ADP + Orthophosphate + UDPMurNAc(oyl-L-Ala-D-gamma-Glu-L-Lys-D-Ala-D-Ala) (R04573, EC 6.3.2.10). Catalysed by UDP-N-acetylmuramoyl-tripeptide--D-alanyl-D-alanine ligase: murF.
  UDPMurNAc(oyl-L-Ala-D-gamma-Glu-L-Lys-D-Ala-D-Ala) <=> MurAc(oyl-L-Ala-D-gamma-Glu-L-Lys-D-Ala-D-Ala)-diphospho-undecaprenol. UDPMurNAc(oyl-L-Ala-D-gamma-Glu-L-Lys-D-Ala-D-Ala) + di-trans,poly-cis-Undecaprenyl phosphate <=> UMP + MurAc(oyl-L-Ala-D-gamma-Glu-L-Lys-D-Ala-D-Ala)-diphospho-undecaprenol (R05629, EC 2.7.8.13). Catalysed by phospho-N-acetylmuramoyl-pentapeptide-transferase: CK910_07275.
  MurAc(oyl-L-Ala-D-gamma-Glu-L-Lys-D-Ala-D-Ala)-diphospho-undecaprenol <=> Undecaprenyl-diphospho-N-acetylmuramoyl-(N-acetylglucosamine)-L-alanyl-gamma-D-glutamyl-L-lysyl-D-alanyl-D-alanine. MurAc(oyl-L-Ala-D-gamma-Glu-L-Lys-D-Ala-D-Ala)-diphospho-undecaprenol + UDP-N-acetyl-alpha-D-glucosamine <=> Undecaprenyl-diphospho-N-acetylmuramoyl-(N-acetylglucosamine)-L-alanyl-gamma-D-glutamyl-L-lysyl-D-alanyl-D-alanine + UDP (R05662, EC 2.4.1.227). Catalysed by UDP-N-acetylglucosamine--N-acetylmuramyl-(pentapeptide) pyrophosphoryl-undecaprenol N-acetylglucosamine transferase: murG.
  O-Acetyl-L-homoserine <=> L-Cystathionine. O-Acetyl-L-homoserine + L-Cysteine <=> L-Cystathionine + Acetate (R03217, EC 2.5.1.48). Catalysed by cystathionine gamma-synthase: metB.
  2',3'-Cyclic AMP <=> 3'-AMP. 2',3'-Cyclic AMP + H2O <=> 3'-AMP (R03537, EC 3.1.4.16). Catalysed by 2',3'-cyclic-nucleotide 2'-phosphodiesterase / 3'-nucleotidase: CK910_02230.
  3'-AMP <=> Adenosine. 3'-AMP + H2O <=> Adenosine + Orthophosphate (R01562, EC 3.1.3.6). Catalysed by 2',3'-cyclic-nucleotide 2'-phosphodiesterase / 3'-nucleotidase: CK910_02230.
  2',3'-Cyclic UMP <=> 3'-UMP. 2',3'-Cyclic UMP + H2O <=> 3'-UMP (R03538, EC 3.1.4.16). Catalysed by 2',3'-cyclic-nucleotide 2'-phosphodiesterase / 3'-nucleotidase: CK910_02230.
  3'-UMP <=> Uridine. 3'-UMP + H2O <=> Uridine + Orthophosphate (R01877, EC 3.1.3.6). Catalysed by 2',3'-cyclic-nucleotide 2'-phosphodiesterase / 3'-nucleotidase: CK910_02230.
  Carbamate <=> Carbamoyl phosphate. ATP + Carbamate <=> ADP + Carbamoyl phosphate (R01395, EC 6.3.5.5). Catalysed by carbamoyl-phosphate synthase large subunit: carB.
  Selenophosphoric acid <=> L-Selenocysteinyl-tRNA(Sec). L-Seryl-tRNA(Sec) + Selenophosphoric acid <=> L-Selenocysteinyl-tRNA(Sec) + Orthophosphate (R08219, EC 2.9.1.1). Catalysed by L-seryl-tRNA(Ser) seleniumtransferase: CK910_07120.
  2',3'-Cyclic CMP <=> 3'-CMP. 2',3'-Cyclic CMP + H2O <=> 3'-CMP (R03929, EC 3.1.4.16). Catalysed by 2',3'-cyclic-nucleotide 2'-phosphodiesterase / 3'-nucleotidase: CK910_02230.
  3'-CMP <=> Cytidine. 3'-CMP + H2O <=> Cytidine + Orthophosphate (R02370, EC 3.1.3.6). Catalysed by 2',3'-cyclic-nucleotide 2'-phosphodiesterase / 3'-nucleotidase: CK910_02230.
  3-Hydroxyisovaleryl-CoA <=> 3-Methylcrotonyl-CoA. 3-Hydroxyisovaleryl-CoA <=> 3-Methylcrotonyl-CoA + H2O (R04137, EC 4.2.1.17). Catalysed by 3-hydroxyacyl-CoA dehydrogenase / enoyl-CoA hydratase / 3-hydroxybutyryl-CoA epimerase: fadJ; 3-hydroxyacyl-CoA dehydrogenase / enoyl-CoA hydratase / 3-hydroxybutyryl-CoA epimerase / enoyl-CoA isomerase: fadB.
  Globoside <=> alpha-D-Galactosyl-(1->4)-beta-D-galactosyl-(1->4)-beta-D-glucosyl-(1<->1)-ceramide. alpha-D-Galactosyl-(1->4)-beta-D-galactosyl-(1->4)-beta-D-glucosyl-(1<->1)-ceramide + N-Acetyl-D-galactosamine <=> Globoside + H2O (R04184, EC 3.2.1.52). Catalysed by hexosaminidase: CK910_11555.
  (2S,3S)-3-Hydroxy-2-methylbutanoyl-CoA <=> 2-Methylacetoacetyl-CoA. (2S,3S)-3-Hydroxy-2-methylbutanoyl-CoA + NAD+ <=> 2-Methylacetoacetyl-CoA + NADH + H+ (R04203, EC 1.1.1.35). Catalysed by 3-hydroxyacyl-CoA dehydrogenase / enoyl-CoA hydratase / 3-hydroxybutyryl-CoA epimerase: fadJ; 3-hydroxyacyl-CoA dehydrogenase / enoyl-CoA hydratase / 3-hydroxybutyryl-CoA epimerase / enoyl-CoA isomerase: fadB.
  (2S,3S)-3-Hydroxy-2-methylbutanoyl-CoA <=> 2-Methylbut-2-enoyl-CoA. (2S,3S)-3-Hydroxy-2-methylbutanoyl-CoA <=> 2-Methylbut-2-enoyl-CoA + H2O (R04204, EC 4.2.1.17). Catalysed by 3-hydroxyacyl-CoA dehydrogenase / enoyl-CoA hydratase / 3-hydroxybutyryl-CoA epimerase: fadJ; 3-hydroxyacyl-CoA dehydrogenase / enoyl-CoA hydratase / 3-hydroxybutyryl-CoA epimerase / enoyl-CoA isomerase: fadB.
  N-Acetyl-D-galactosaminyl-(N-acetylneuraminyl)-D-galactosyl-D-glucosylceramide <=> GM3. N-Acetyl-D-galactosaminyl-(N-acetylneuraminyl)-D-galactosyl-D-glucosylceramide + H2O <=> GM3 + N-Acetyl-D-galactosamine (R04586, EC 3.2.1.52). Catalysed by hexosaminidase: CK910_11555.
  L-Selenocysteine <=> L-Selenocystathionine. O-Phosphorylhomoserine + L-Selenocysteine <=> L-Selenocystathionine + Orthophosphate (R04944, EC 2.5.1.48). Catalysed by cystathionine gamma-synthase: metB.
  L-Selenocystathionine <=> Selenohomocysteine. L-Selenocystathionine + H2O <=> Selenohomocysteine + Ammonia + Pyruvate (R04941, EC 4.4.1.13). Catalysed by cysteine-S-conjugate beta-lyase: CK910_11505, CK910_20900.
  L-Selenomethionine <=> Selenomethionyl-tRNA(Met). ATP + L-Selenomethionine + tRNA(Met) <=> AMP + Diphosphate + Selenomethionyl-tRNA(Met) (R04773, EC 6.1.1.10). Catalysed by methionyl-tRNA synthetase: metG (CK910_16890).
  L-Selenocysteine <=> L-Selenocystathionine. O-Succinyl-L-homoserine + L-Selenocysteine <=> L-Selenocystathionine + Succinate (R04946, EC 2.5.1.48). Catalysed by cystathionine gamma-synthase: metB.
  GA2 <=> Lactosylceramide. GA2 + H2O <=> Lactosylceramide + N-Acetyl-D-galactosamine (R03492, EC 3.2.1.52). Catalysed by hexosaminidase: CK910_11555.
  2',3'-Cyclic GMP <=> Guanosine 3'-phosphate. 2',3'-Cyclic GMP + H2O <=> Guanosine 3'-phosphate (R05135, EC 3.1.4.16). Catalysed by 2',3'-cyclic-nucleotide 2'-phosphodiesterase / 3'-nucleotidase: CK910_02230.
  Guanosine 3'-phosphate <=> Guanosine. Guanosine 3'-phosphate + H2O <=> Guanosine + Orthophosphate (R02148, EC 3.1.3.6). Catalysed by 2',3'-cyclic-nucleotide 2'-phosphodiesterase / 3'-nucleotidase: CK910_02230.
  (R)-Lipoate <=> Lipoyl-AMP. ATP + (R)-Lipoate <=> Diphosphate + Lipoyl-AMP (R07770, EC 6.3.1.20). Catalysed by lipoate---protein ligase: lplA.
  N-Acetyl-D-galactosamine 6-phosphate <=> D-Galactosamine 6-phosphate. N-Acetyl-D-galactosamine 6-phosphate + H2O <=> D-Galactosamine 6-phosphate + Acetate (R05168, EC 3.5.1.-). Catalysed by N-acetylgalactosamine-6-phosphate deacetylase: nagA (CK910_00950).
  Linamarin <=> Acetone cyanohydrin. Linamarin + H2O <=> Acetone cyanohydrin + beta-D-Glucose (R10040, EC 3.2.1.21). Catalysed by beta-glucosidase: CK910_13770.
  L-Allothreonine <=> L-2-Amino-3-oxobutanoic acid. L-Allothreonine + NADP+ <=> L-2-Amino-3-oxobutanoic acid + NADPH + H+ (R10851, EC 1.1.1.381). Catalysed by 3-hydroxy acid dehydrogenase / malonic semialdehyde reductase: CK910_02535.
  gamma-L-Glutamyl-L-2-aminobutyrate <=> Ophthalmate. ATP + gamma-L-Glutamyl-L-2-aminobutyrate + Glycine <=> ADP + Orthophosphate + Ophthalmate (R10994, EC 6.3.2.3). Catalysed by glutathione synthase: CK910_21480.
  (R)-Lipoate <=> Enzyme N6-(lipoyl)lysine. ATP + (R)-Lipoate + [Lipoyl-carrier protein]-L-lysine <=> Protein N6-(lipoyl)lysine + AMP + Diphosphate (R11143, EC 6.3.1.20). Catalysed by lipoate---protein ligase: lplA.
  (R)-Lipoate <=> Lipoylprotein. ATP + (R)-Lipoate + Glycine cleavage system H <=> Lipoylprotein + AMP + Diphosphate (R12433, EC 6.3.1.20). Catalysed by lipoate---protein ligase: lplA.
  Dihydrolipoate <=> Dihydrolipoyl-AMP. ATP + Dihydrolipoate <=> Dihydrolipoyl-AMP + Diphosphate (R12434). Catalysed by lipoate---protein ligase: lplA.
  Daidzin <=> Daidzein. Daidzin + H2O <=> Daidzein + beta-D-Glucose (R13051, EC 3.2.1.21). Catalysed by beta-glucosidase: CK910_13770.
  Acyl-[acyl-carrier protein] + Malonyl-[acyl-carrier protein] <=> 3-Oxoacyl-[acyl-carrier protein] + CO2 + Acyl-carrier protein (R02768, EC 2.3.1.41). Catalysed by 3-oxoacyl-[acyl-carrier-protein] synthase I: CK910_10120.

## Other genes on the map
  ccoN (CK910_16570): cytochrome c oxidase cbb3-type subunit I [K00404; EC 7.1.1.9]
  ccoO (CK910_16565): cytochrome c oxidase cbb3-type subunit II [K00405]
  ccoP (CK910_16555): cytochrome c oxidase cbb3-type subunit III [K00406]
  CK910_16560: CcoQ/FixQ family Cbb3-type cytochrome c oxidase assembly chaperone [K00407]
  petA (CK910_07190): ubiquinol-cytochrome c reductase iron-sulfur subunit [K00411; EC 7.1.1.8]
  CK910_19770: cytochrome bd-I oxidase subunit CydX [K00424; EC 7.1.1.7]
  CK910_04780: F0F1 ATP synthase subunit A [K02108]
  CK910_04785: ATP synthase subunit C [K02110]
  atpA (CK910_04800): F-type H+/Na+-transporting ATPase subunit alpha [K02111; EC 7.1.2.2, 7.2.2.1]
  atpD (CK910_04810): F-type H+/Na+-transporting ATPase subunit beta [K02112; EC 7.1.2.2, 7.2.2.1]
  atpC (CK910_04815): F-type H+-transporting ATPase subunit epsilon [K02114]
  ctaD (CK910_07635): cytochrome c oxidase subunit I [K02274; EC 7.1.1.9]
  coxB (CK910_07630): cytochrome c oxidase subunit II [K02275; EC 7.1.1.9]
  CK910_12320: cytochrome o ubiquinol oxidase subunit III [K02299]
  waaF (CK910_04190): lipopolysaccharide heptosyltransferase II [K02843; EC 2.4.99.24]
  mrcB (CK910_09395): penicillin-binding protein 1B [K05365; EC 2.4.99.28, 3.4.16.4]
  pbpC (CK910_19375): penicillin-binding protein 1C [K05367; EC 2.4.99.28]
  mrdA (CK910_10765): penicillin-binding protein 2 [K05515; EC 3.4.16.4]

## Modules complete in this genome
  Valine/isoleucine biosynthesis, pyruvate => valine / 2-oxobutanoate => isoleucine (M00019)
  Cysteine biosynthesis, serine => cysteine (M00021)
  Shikimate pathway, phosphoenolpyruvate + erythrose-4P => chorismate (M00022)
  Tryptophan biosynthesis, chorismate => tryptophan (M00023)
  Phenylalanine biosynthesis, chorismate => phenylpyruvate => phenylalanine (M00024)
  Tyrosine biosynthesis, chorismate => HPP => tyrosine (M00025)
  Riboflavin biosynthesis, plants and bacteria, GTP => riboflavin/FMN/FAD (M00125)
  Histidine biosynthesis, PRPP => histidine (M00026)
  Ornithine biosynthesis, glutamate => ornithine (M00028)
  Thiamine biosynthesis, prokaryotes, AIR (+ DXP/tyrosine) => TMP/TPP (M00127)
  Cytochrome c oxidase, cbb3-type (M00156)
  Leucine degradation, leucine => acetoacetate + acetyl-CoA (M00036)
  KDO2-lipid A biosynthesis, Raetz pathway, LpxL-LpxM type (M00060)
  CMP-KDO biosynthesis, ribulose-5P => CMP-KDO (M00063)
  ADP-LDmanHep biosynthesis, sedoheptulose-7P => ADP-LDmanHep (M00064)
  Cytochrome bd ubiquinol oxidase (M00153)
  NADH:quinone oxidoreductase, prokaryotes (M00144)
  Succinate dehydrogenase, prokaryotes (M00149)
  Citrate cycle, first carbon oxidation, oxaloacetate => 2-oxoglutarate (M00010)
  Citrate cycle, second carbon oxidation, 2-oxoglutarate => oxaloacetate (M00011)
  Glyoxylate cycle (M00012)
  Glycolysis, core module involving three-carbon compounds (M00002)
  Gluconeogenesis, oxaloacetate => fructose-6P (M00003)
  Glycolysis (Embden-Meyerhof pathway), glucose => pyruvate (M00001)
  Menaquinone biosynthesis, chorismate (+ polyprenyl-PP) => menaquinol (M00116)
  Ubiquinone biosynthesis, prokaryotes, chorismate (+ polyprenyl-PP) => ubiquinol (M00117)
  Pentose phosphate pathway, non-oxidative phase, fructose-6P => ribose-5P (M00007)
  Lysine biosynthesis, succinyl-DAP pathway, aspartate => lysine (M00016)
  Heme biosynthesis, plants and bacteria, glutamate => heme (M00121)
  Biotin biosynthesis, pimeloyl-ACP/CoA => biotin (M00123)
  Pyridoxal phosphate biosynthesis, erythrose-4P => pyridoxal-P (M00124)
  Assimilatory sulfate reduction, sulfate => H2S (M00176)
  Cytochrome bc1 complex respiratory unit (M00151)
  Cytochrome c oxidase, prokaryotes (M00155)
  UDP-Glc biosynthesis, Glc => UDP-Glc (M00549)
  Galactose degradation, Leloir pathway, galactose => alpha-D-glucose-1P (M00632)
  Dissimilatory nitrate reduction, nitrate => ammonia (M00530)
  Isoleucine biosynthesis, threonine => 2-oxobutanoate => isoleucine (M00570)
  F-type ATPase, prokaryotes and chloroplasts (M00157)
  Phosphate acetyltransferase-acetate kinase pathway, acetyl-CoA => acetate (M00579)
  Leucine biosynthesis, 2-oxoisovalerate => 2-oxoisocaproate (M00432)
  Fatty acid biosynthesis, elongation (M00083)
  Pyruvate oxidation, pyruvate => acetyl-CoA (M00307)
  beta-Oxidation (M00087)
  Phosphatidylethanolamine (PE) biosynthesis, PA => PS => PE (M00093)
  dTDP-L-Rha biosynthesis, Glc-1P => dTDP-L-Rha (M00793)
  Glycogen biosynthesis, glucose-1P => glycogen/starch (M00854)
  Lipoic acid biosynthesis, plants and bacteria, octanoyl-ACP => dihydrolipoyl-E2/H (M00881)
  UDP-GlcNAc biosynthesis, prokaryotes, Fru-6P => UDP-GlcNAc (M00909)
  UDP-MurNAc biosynthesis, Fru-6P => UDP-MurNAc (M00995)
  UDP-GlcA/GalA biosynthesis, UDP-Glc => UDP-GlcA => UDP-GalA (M00999)
  UDP-Galf biosynthesis, UDP-Glc => UDP-Galf (M01004)
  Methylcitrate cycle (M00982)
